One subsystem of bin38.mdl (vicru93/Community-scale-metabolic-modelling-in-AD), a genome-scale metabolic model of an organism or community that the file does not name: 19 reactions and 32 genes.
The model file names no subsystems; reactions are grouped by the subsystem or pathway that their identifiers have in BiGG, VMH, KEGG or MetaCyc, so a group may be only a fragment of its pathway.

1. phosphoenolpyruvate:D-arabinose-5-phosphate C-(1-carboxyvinyl)transferase (phosphate-hydrolysing, 2-carboxy-2-oxoethyl-forming), EC 2.5.1.55, 4.1.2.16
   H2O + Phosphoenolpyruvate + D-Arabinose5-phosphate -> Phosphate + 3-Deoxy-D-manno-octulosonate8-phosphate  (cytosol)
   Genes: bin38_IDBA_re-assembly_contigs.fa_assembly.RAST.CDS.2032 and bin38_IDBA_re-assembly_contigs.fa_assembly.RAST.CDS.2032_mRNA

2. 3-Deoxy-D-manno-octulosonate-8-phosphate 8-phosphohydrolase, EC 3.1.3.45
   H2O + 3-Deoxy-D-manno-octulosonate8-phosphate -> Phosphate + KDO  (cytosol)

3. CTP:3-deoxy-D-manno-octulosonate cytidylyltransferase, EC 2.7.7.38
   CTP + KDO -> PPi + H+ + CMP-KDO  (cytosol)
   Genes: bin38_IDBA_re-assembly_contigs.fa_assembly.RAST.CDS.1434 and bin38_IDBA_re-assembly_contigs.fa_assembly.RAST.CDS.1434_mRNA

4. CMP-3-deoxy-D-manno-oct-2-ulosonate:(KDO)-lipid IVA 3-deoxy-D-manno-oct-2-ulosonate transferase, EC 2.4.99.13
   CMP-KDO + KDO-lipid IV(A) <-> CMP + H+ + kdo2-lipid iva  (cytosol)
   Genes: bin38_IDBA_re-assembly_contigs.fa_assembly.RAST.CDS.2081

5. Endotoxin Synthesis (lauroyl transferase), EC 2.3.1.-, 2.3.1.241
   kdo2-lipid iva + Dodecanoyl-ACP -> Lauroyl-KDO2-lipid IV(A) + ACP  (cytosol)
   Genes: (bin38_IDBA_re-assembly_contigs.fa_assembly.RAST.CDS.1794_mRNA and bin38_IDBA_re-assembly_contigs.fa_assembly.RAST.CDS.1795 and bin38_IDBA_re-assembly_contigs.fa_assembly.RAST.CDS.1795_mRNA and bin38_IDBA_re-assembly_contigs.fa_assembly.RAST.CDS.1794) or bin38_IDBA_re-assembly_contigs.fa_assembly.RAST.CDS.1794

6. CMP-3-deoxy-D-manno-oct-2-ulosonate:lipid IVA 3-deoxy-D-manno-oct-2-ulosonate transferase, EC 2.4.99.12
   CMP-KDO + Lipid IV(A) <-> CMP + H+ + KDO-lipid IV(A)  (cytosol)
   Genes: bin38_IDBA_re-assembly_contigs.fa_assembly.RAST.CDS.2081

7. D-glycero-beta-D-manno-heptose-7-phosphate aldose-ketose-isomerase, EC 5.3.1.28
   Sedoheptulose7-phosphate <-> D-Glycero-D-manno-heptose7-phosphate  (cytosol)
   Genes: bin38_IDBA_re-assembly_contigs.fa_assembly.RAST.CDS.2670_mRNA and bin38_IDBA_re-assembly_contigs.fa_assembly.RAST.CDS.2670

8. ATP:D-glycero-beta-D-manno-heptose 7-phosphate 1-phosphotransferase, EC 2.7.1.167
   ATP + D-Glycero-D-manno-heptose7-phosphate -> ADP + H+ + D-Glycero-D-manno-heptose1-7-bisphosphate  (cytosol)
   Genes: (bin38_IDBA_re-assembly_contigs.fa_assembly.RAST.CDS.2484 and bin38_IDBA_re-assembly_contigs.fa_assembly.RAST.CDS.1433) or (bin38_IDBA_re-assembly_contigs.fa_assembly.RAST.CDS.2484 and bin38_IDBA_re-assembly_contigs.fa_assembly.RAST.CDS.1433)

9. D-glycero-beta-D-manno-heptose 1,7-bisphosphate 7-phosphohydrolase, EC 3.1.3.82
   H2O + D-Glycero-D-manno-heptose1-7-bisphosphate -> Phosphate + D-Glycero-D-manno-heptose1-phosphate  (cytosol)
   Genes: bin38_IDBA_re-assembly_contigs.fa_assembly.RAST.CDS.233_mRNA and bin38_IDBA_re-assembly_contigs.fa_assembly.RAST.CDS.233

10. ATP:D-glycero-beta-D-manno-heptose 1-phosphate adenylyltransferase, EC 2.7.7.70
   ATP + D-Glycero-D-manno-heptose1-phosphate -> PPi + ADP-D-glycero-D-manno-heptose  (cytosol)
   Genes: (bin38_IDBA_re-assembly_contigs.fa_assembly.RAST.CDS.2484 and bin38_IDBA_re-assembly_contigs.fa_assembly.RAST.CDS.1433) or (bin38_IDBA_re-assembly_contigs.fa_assembly.RAST.CDS.2484 and bin38_IDBA_re-assembly_contigs.fa_assembly.RAST.CDS.1433)

11. ADP-D-glycero-D-manno-heptose 6-epimerase, EC 5.1.3.20
   ADP-D-glycero-D-manno-heptose <-> ADP-L-glycero-D-manno-heptose  (cytosol)
   Genes: bin38_IDBA_re-assembly_contigs.fa_assembly.RAST.CDS.2031_mRNA and bin38_IDBA_re-assembly_contigs.fa_assembly.RAST.CDS.2031

12. (R)-3-Hydroxytetradecanoly-[acyl-carrier-protein]:UDP-N-acetyl-glucosamine 3-O-(3-hydroxytetradecanoyl)transferase, EC 2.3.1.129
   UDP-N-acetylglucosamine + H+ + HMA -> UDP-3-O-(beta-hydroxymyristoyl)-N-acetylglucosamine + ACP  (cytosol)
   Genes: bin38_IDBA_re-assembly_contigs.fa_assembly.RAST.CDS.2227_mRNA and bin38_IDBA_re-assembly_contigs.fa_assembly.RAST.CDS.1414_mRNA and bin38_IDBA_re-assembly_contigs.fa_assembly.RAST.CDS.1414 and bin38_IDBA_re-assembly_contigs.fa_assembly.RAST.CDS.2227

13. UDP-3-O-[(3R)-3-hydroxymyristoyl]-N-acetylglucosamine amidohydrolase, EC 3.5.1.108
   H2O + UDP-3-O-(beta-hydroxymyristoyl)-N-acetylglucosamine -> Acetate + UDP-3-O-(beta-hydroxymyristoyl)-D-glucosamine  (cytosol)

14. (3R)-3-hydroxymyristoyl-[acyl-carrier protein]:UDP-3-O-[(3R)-3-hydroxymyristoyl]-alpha-D-glucosamine N-acetyltransferase, EC 2.3.1.191
   UDP-3-O-(beta-hydroxymyristoyl)-D-glucosamine + HMA -> UDP-2,3-bis(3-hydroxytetradecanoyl)glucosamine + ACP  (cytosol)
   Genes: bin38_IDBA_re-assembly_contigs.fa_assembly.RAST.CDS.560

15. UDP-2,3-bis(3-hydroxytetradecanoyl)glucosamine:2,3-bis-(3-hydroxytetradecanoyl)-alpha-D-glucosaminyl-1-phosphate 2,3-bis(3-hydroxytetradecanoyl)-glucosaminyltransferase, EC 2.4.1.182
   UDP-2,3-bis(3-hydroxytetradecanoyl)glucosamine + Lipid X <-> UDP + Lipid A disaccharide  (cytosol)
   Genes: bin38_IDBA_re-assembly_contigs.fa_assembly.RAST.CDS.1444 and bin38_IDBA_re-assembly_contigs.fa_assembly.RAST.CDS.1444_mRNA

16. ATP:2,3,2',3'-tetrakis(3-hydroxytetradecanoyl)-D-glucosaminyl-beta-D-1,6-glucosaminyl-alpha-phosphate 4-O'-phosphotransferase, EC 2.7.1.130
   ATP + Lipid A disaccharide -> ADP + H+ + Lipid IV(A)  (cytosol)
   Genes: bin38_IDBA_re-assembly_contigs.fa_assembly.RAST.CDS.93 and bin38_IDBA_re-assembly_contigs.fa_assembly.RAST.CDS.93_mRNA

17. UDP-2,3-bis[(3R)-3-hydroxymyristoyl]-alpha-D-glucosamine 2,3-bis[(3R)-3-hydroxymyristoyl]-beta-D-glucosaminyl 1-phosphate phosphohydrolase, EC 3.6.1.54
   H2O + UDP-2,3-bis(3-hydroxytetradecanoyl)glucosamine -> 2 H+ + UMP + Lipid X  (cytosol)
   Genes: bin38_IDBA_re-assembly_contigs.fa_assembly.RAST.CDS.1443 and bin38_IDBA_re-assembly_contigs.fa_assembly.RAST.CDS.1443_mRNA

18. D-glycero-alpha-D-manno-heptose 7-phosphate aldose-ketose-isomerase, EC 5.3.1.28
   Sedoheptulose7-phosphate <-> (5R)-5-[(1R)-1-hydroxy-2-(phosphonatooxy)ethyl]-alpha-D-lyxopyranose  (cytosol)
   Genes: bin38_IDBA_re-assembly_contigs.fa_assembly.RAST.CDS.2670_mRNA and bin38_IDBA_re-assembly_contigs.fa_assembly.RAST.CDS.2670

19. ATP:D-glycero-alpha-D-manno-heptose 7-phosphate 1-phosphotransferase, EC 2.7.1.168
   ATP + (5R)-5-[(1R)-1-hydroxy-2-(phosphonatooxy)ethyl]-alpha-D-lyxopyranose <-> ADP + H+ + (5R)-5-[(1R)-1-hydroxy-2-(phosphonatooxy)ethyl]-1-O-phosphonato-alpha-D-lyxopyranose  (cytosol)
   Genes: bin38_IDBA_re-assembly_contigs.fa_assembly.RAST.CDS.2515_mRNA and bin38_IDBA_re-assembly_contigs.fa_assembly.RAST.CDS.2515 and bin38_IDBA_re-assembly_contigs.fa_assembly.RAST.CDS.1100_mRNA and bin38_IDBA_re-assembly_contigs.fa_assembly.RAST.CDS.1100

Genes: bin38_IDBA_re-assembly_contigs.fa_assembly.RAST.CDS.93, bin38_IDBA_re-assembly_contigs.fa_assembly.RAST.CDS.93_mRNA, bin38_IDBA_re-assembly_contigs.fa_assembly.RAST.CDS.2032, bin38_IDBA_re-assembly_contigs.fa_assembly.RAST.CDS.2032_mRNA, bin38_IDBA_re-assembly_contigs.fa_assembly.RAST.CDS.2484, bin38_IDBA_re-assembly_contigs.fa_assembly.RAST.CDS.1433, bin38_IDBA_re-assembly_contigs.fa_assembly.RAST.CDS.233_mRNA, bin38_IDBA_re-assembly_contigs.fa_assembly.RAST.CDS.233, bin38_IDBA_re-assembly_contigs.fa_assembly.RAST.CDS.1444, bin38_IDBA_re-assembly_contigs.fa_assembly.RAST.CDS.1444_mRNA, bin38_IDBA_re-assembly_contigs.fa_assembly.RAST.CDS.560, bin38_IDBA_re-assembly_contigs.fa_assembly.RAST.CDS.2670_mRNA, bin38_IDBA_re-assembly_contigs.fa_assembly.RAST.CDS.2670, bin38_IDBA_re-assembly_contigs.fa_assembly.RAST.CDS.1434, bin38_IDBA_re-assembly_contigs.fa_assembly.RAST.CDS.1434_mRNA, bin38_IDBA_re-assembly_contigs.fa_assembly.RAST.CDS.1794_mRNA, bin38_IDBA_re-assembly_contigs.fa_assembly.RAST.CDS.1795, bin38_IDBA_re-assembly_contigs.fa_assembly.RAST.CDS.1795_mRNA, bin38_IDBA_re-assembly_contigs.fa_assembly.RAST.CDS.1794, bin38_IDBA_re-assembly_contigs.fa_assembly.RAST.CDS.2081, bin38_IDBA_re-assembly_contigs.fa_assembly.RAST.CDS.2227_mRNA, bin38_IDBA_re-assembly_contigs.fa_assembly.RAST.CDS.1414_mRNA, bin38_IDBA_re-assembly_contigs.fa_assembly.RAST.CDS.1414, bin38_IDBA_re-assembly_contigs.fa_assembly.RAST.CDS.2227, bin38_IDBA_re-assembly_contigs.fa_assembly.RAST.CDS.1443, bin38_IDBA_re-assembly_contigs.fa_assembly.RAST.CDS.1443_mRNA, bin38_IDBA_re-assembly_contigs.fa_assembly.RAST.CDS.2031_mRNA, bin38_IDBA_re-assembly_contigs.fa_assembly.RAST.CDS.2031, bin38_IDBA_re-assembly_contigs.fa_assembly.RAST.CDS.2515_mRNA, bin38_IDBA_re-assembly_contigs.fa_assembly.RAST.CDS.2515, bin38_IDBA_re-assembly_contigs.fa_assembly.RAST.CDS.1100_mRNA, bin38_IDBA_re-assembly_contigs.fa_assembly.RAST.CDS.1100

Subsystem: Lipopolysaccharide biosynthesis